Pantothenate and CoA biosynthesis in Homo sapiens
Subsystem of Recon3D_consistent (saracardoso/Metabolic_Models), a genome-scale metabolic model of Homo sapiens. It holds 3 reactions and 5 genes.
The model file names no subsystems; reactions are grouped by the subsystem or pathway that their identifiers have in BiGG, VMH, KEGG or MetaCyc, so a group may be only a fragment of its pathway.

1. ATP:pantetheine 4'-phosphotransferase (APNPT), EC 2.7.1.34, 2.7.1.33
   ATP + Pantetheine → ADP + H+ + Pantetheine 4'-phosphate  (cytosol)
   Genes: PANK3 or PANK2 or PANK1 or PANK4
   Rhea 22474, 22473; KEGG R02971; MetaNetX MNXR95885

2. Panthetheine phosphate adenylyltransferase (PTPATim), EC 2.7.7.3
   ATP + H+ + Pantetheine 4'-phosphate → Dephospho-CoA + Diphosphate  (mitochondria)
   Genes: COASY
   Rhea 19803, 19802; KEGG R03035; MetaNetX MNXR95892

3. Dephospho CoA kinase  mitochondrial (DPCOAKm), EC 2.7.1.24
   ATP + Dephospho-CoA → ADP + CoA + H+  (mitochondria)
   Genes: COASY
   Rhea 18248, 18245; KEGG R00130; MetaNetX MNXR97762